2098.79 (emmamglass/PATHGENN): Pantothenate and CoA biosynthesis
Organism: Metamycoplasma hominis
6 reactions and 1 gene.
The model file names no subsystems; reactions are grouped by the subsystem or pathway that their identifiers have in BiGG, VMH, KEGG or MetaCyc, so a group may be only a fragment of its pathway.
The model names genes by KEGG entries, such as mho:MHO_0380. These are probably homologs, not this organism's own genes.

1. CoA:apo-[acyl-carrier-protein] pantetheinephosphotransferase, EC 2.7.8.-, 2.7.8.7
   CoA + apo-ACP ⇌ ACP + Adenosine 3-5-bisphosphate  (cytosol)
   Genes: mho:MHO_0380

2. ATP:pantothenate 4'-phosphotransferase, EC 2.7.1.33
   ATP + PAN → 4-phosphopantothenate + ADP + H+  (cytosol)

3. (R)-4'-Phosphopantothenate:L-cysteine ligase, EC 6.3.2.5, 6.3.2.51
   ATP + L-Cysteine + 4-phosphopantothenate → PPi + AMP + 2 H+ + (R)-4'-Phosphopantothenoyl-L-cysteine  (cytosol)

4. N-[(R)-4'-Phosphopantothenoyl]-L-cysteine carboxy-lyase, EC 4.1.1.36
   (R)-4'-Phosphopantothenoyl-L-cysteine + H+ → Phosphopantetheine + CO2  (cytosol)

5. ATP:pantetheine-4'-phosphate adenylyltransferase, EC 2.7.7.3
   ATP + Phosphopantetheine → PPi + Dephospho-CoA  (cytosol)

6. Dephosphocoa Kinase, EC 2.7.1.24
   Dephospho-CoA + ATP → ADP + CoA + H+  (cytosol)